# Apolipoprotein C-III precursor (gene APOC3, UniProt P02656, HMDBP01987, locus 11q23.1-q23.2); also called Apo-CIII, ApoC-III (part 26 of 36)

Organism: Homo sapiens

## Associated metabolites
TG(24:1(15Z)/O-18:0/22:2(13Z,16Z)) (PMID 22907079); TG(24:1(15Z)/O-18:0/22:4(7Z,10Z,13Z,16Z)) (PMID 22907079); TG(24:1(15Z)/O-18:0/22:5(4Z,7Z,10Z,13Z,16Z)) (PMID 22907079); TG(24:1(15Z)/O-18:0/18:3(9Z,12Z,15Z)) (PMID 22907079); TG(24:1(15Z)/O-18:0/18:4(6Z,9Z,12Z,15Z)) (PMID 22907079); TG(24:1(15Z)/O-18:0/20:4(8Z,11Z,14Z,17Z)) (PMID 22907079); TG(24:1(15Z)/O-18:0/20:5(5Z,8Z,11Z,14Z,17Z)) (PMID 22907079); TG(24:1(15Z)/O-18:0/22:5(7Z,10Z,13Z,16Z,19Z)) (PMID 22907079); TG(24:1(15Z)/O-18:0/22:6(4Z,7Z,10Z,13Z,16Z,19Z)) (PMID 22907079); TG(18:2(9Z,12Z)/14:0/18:3(6Z,9Z,12Z)) (PMID 22907079); TG(18:2(9Z,12Z)/14:0/20:2n6) (PMID 22907079); TG(18:2(9Z,12Z)/14:0/20:3n6) (PMID 22907079); TG(18:2(9Z,12Z)/14:0/22:2(13Z,16Z)) (PMID 22907079); TG(18:2(9Z,12Z)/14:0/22:4(7Z,10Z,13Z,16Z)) (PMID 22907079); TG(18:2(9Z,12Z)/14:0/22:5(4Z,7Z,10Z,13Z,16Z)) (PMID 22907079); TG(18:2(9Z,12Z)/14:0/18:4(6Z,9Z,12Z,15Z)) (PMID 22907079); TG(18:2(9Z,12Z)/14:0/20:4(8Z,11Z,14Z,17Z)) (PMID 22907079); TG(18:2(9Z,12Z)/14:0/20:5(5Z,8Z,11Z,14Z,17Z)) (PMID 22907079); TG(18:2(9Z,12Z)/14:0/22:5(7Z,10Z,13Z,16Z,19Z)) (PMID 22907079); TG(18:2(9Z,12Z)/14:0/22:6(4Z,7Z,10Z,13Z,16Z,19Z)) (PMID 22907079); TG(18:2(9Z,12Z)/14:0/O-18:0) (PMID 22907079); TG(18:2(9Z,12Z)/15:0/18:2(9Z,12Z)) (PMID 22907079); TG(18:2(9Z,12Z)/15:0/18:3(6Z,9Z,12Z)) (PMID 22907079); TG(18:2(9Z,12Z)/15:0/20:2n6) (PMID 22907079); TG(18:2(9Z,12Z)/15:0/20:3n6) (PMID 22907079); TG(18:2(9Z,12Z)/15:0/20:4(5Z,8Z,11Z,14Z)) (PMID 22907079); TG(18:2(9Z,12Z)/15:0/22:2(13Z,16Z)) (PMID 22907079); TG(18:2(9Z,12Z)/15:0/22:4(7Z,10Z,13Z,16Z)) (PMID 22907079); TG(18:2(9Z,12Z)/15:0/22:5(4Z,7Z,10Z,13Z,16Z)) (PMID 22907079); TG(18:2(9Z,12Z)/15:0/18:3(9Z,12Z,15Z)) (PMID 22907079); TG(18:2(9Z,12Z)/15:0/18:4(6Z,9Z,12Z,15Z)) (PMID 22907079); TG(18:2(9Z,12Z)/15:0/20:4(8Z,11Z,14Z,17Z)) (PMID 22907079); TG(18:2(9Z,12Z)/15:0/20:5(5Z,8Z,11Z,14Z,17Z)) (PMID 22907079); TG(18:2(9Z,12Z)/15:0/22:5(7Z,10Z,13Z,16Z,19Z)) (PMID 22907079); TG(18:2(9Z,12Z)/15:0/22:6(4Z,7Z,10Z,13Z,16Z,19Z)) (PMID 22907079); TG(18:2(9Z,12Z)/15:0/O-18:0) (PMID 22907079); TG(18:2(9Z,12Z)/16:0/18:2(9Z,12Z)) (PMID 22907079); TG(18:2(9Z,12Z)/16:0/18:3(6Z,9Z,12Z)) (PMID 22907079); TG(18:2(9Z,12Z)/16:0/20:3n6) (PMID 22907079); TG(18:2(9Z,12Z)/16:0/20:4(5Z,8Z,11Z,14Z)) (PMID 22907079); TG(18:2(9Z,12Z)/16:0/22:2(13Z,16Z)) (PMID 22907079); TG(18:2(9Z,12Z)/16:0/22:4(7Z,10Z,13Z,16Z)) (PMID 22907079); TG(18:2(9Z,12Z)/16:0/22:5(4Z,7Z,10Z,13Z,16Z)) (PMID 22907079); TG(18:2(9Z,12Z)/16:0/18:4(6Z,9Z,12Z,15Z)) (PMID 22907079); TG(18:2(9Z,12Z)/16:0/20:4(8Z,11Z,14Z,17Z)) (PMID 22907079); TG(18:2(9Z,12Z)/16:0/O-18:0) (PMID 22907079); TG(18:2(9Z,12Z)/18:0/18:2(9Z,12Z)) (PMID 22907079); TG(18:2(9Z,12Z)/18:0/18:3(6Z,9Z,12Z)) (PMID 22907079); TG(18:2(9Z,12Z)/18:0/20:2n6) (PMID 22907079); TG(18:2(9Z,12Z)/18:0/20:3n6) (PMID 22907079); TG(18:2(9Z,12Z)/18:0/20:4(5Z,8Z,11Z,14Z)) (PMID 22907079); TG(18:2(9Z,12Z)/18:0/22:2(13Z,16Z)) (PMID 22907079); TG(18:2(9Z,12Z)/18:0/22:4(7Z,10Z,13Z,16Z)) (PMID 22907079); TG(18:2(9Z,12Z)/18:0/22:5(4Z,7Z,10Z,13Z,16Z)) (PMID 22907079); TG(18:2(9Z,12Z)/18:0/18:4(6Z,9Z,12Z,15Z)) (PMID 22907079); TG(18:2(9Z,12Z)/18:0/20:4(8Z,11Z,14Z,17Z)) (PMID 22907079); TG(18:2(9Z,12Z)/18:0/20:5(5Z,8Z,11Z,14Z,17Z)) (PMID 22907079); TG(18:2(9Z,12Z)/18:0/22:5(7Z,10Z,13Z,16Z,19Z)) (PMID 22907079); TG(18:2(9Z,12Z)/18:0/O-18:0) (PMID 22907079); TG(18:2(9Z,12Z)/20:0/18:2(9Z,12Z)) (PMID 22907079); TG(18:2(9Z,12Z)/20:0/18:3(6Z,9Z,12Z)) (PMID 22907079); TG(18:2(9Z,12Z)/20:0/20:2n6) (PMID 22907079); TG(18:2(9Z,12Z)/20:0/20:3n6) (PMID 22907079); TG(18:2(9Z,12Z)/20:0/22:2(13Z,16Z)) (PMID 22907079); TG(18:2(9Z,12Z)/20:0/22:4(7Z,10Z,13Z,16Z)) (PMID 22907079); TG(18:2(9Z,12Z)/20:0/22:5(4Z,7Z,10Z,13Z,16Z)) (PMID 22907079); TG(18:2(9Z,12Z)/20:0/18:3(9Z,12Z,15Z)) (PMID 22907079); TG(18:2(9Z,12Z)/20:0/18:4(6Z,9Z,12Z,15Z)) (PMID 22907079); TG(18:2(9Z,12Z)/20:0/20:4(8Z,11Z,14Z,17Z)) (PMID 22907079); TG(18:2(9Z,12Z)/20:0/20:5(5Z,8Z,11Z,14Z,17Z)) (PMID 22907079); TG(18:2(9Z,12Z)/20:0/22:5(7Z,10Z,13Z,16Z,19Z)) (PMID 22907079); TG(18:2(9Z,12Z)/20:0/22:6(4Z,7Z,10Z,13Z,16Z,19Z)) (PMID 22907079); TG(18:2(9Z,12Z)/20:0/O-18:0) (PMID 22907079); TG(18:2(9Z,12Z)/22:0/18:2(9Z,12Z)) (PMID 22907079); TG(18:2(9Z,12Z)/22:0/18:3(6Z,9Z,12Z)) (PMID 22907079); TG(18:2(9Z,12Z)/22:0/20:2n6) (PMID 22907079); TG(18:2(9Z,12Z)/22:0/20:3n6) (PMID 22907079); TG(18:2(9Z,12Z)/22:0/20:4(5Z,8Z,11Z,14Z)) (PMID 22907079); TG(18:2(9Z,12Z)/22:0/22:2(13Z,16Z)) (PMID 22907079); TG(18:2(9Z,12Z)/22:0/22:4(7Z,10Z,13Z,16Z)) (PMID 22907079); TG(18:2(9Z,12Z)/22:0/22:5(4Z,7Z,10Z,13Z,16Z)) (PMID 22907079); TG(18:2(9Z,12Z)/22:0/18:3(9Z,12Z,15Z)) (PMID 22907079); TG(18:2(9Z,12Z)/22:0/18:4(6Z,9Z,12Z,15Z)) (PMID 22907079); TG(18:2(9Z,12Z)/22:0/20:4(8Z,11Z,14Z,17Z)) (PMID 22907079); TG(18:2(9Z,12Z)/22:0/20:5(5Z,8Z,11Z,14Z,17Z)) (PMID 22907079); TG(18:2(9Z,12Z)/22:0/22:5(7Z,10Z,13Z,16Z,19Z)) (PMID 22907079); TG(18:2(9Z,12Z)/22:0/22:6(4Z,7Z,10Z,13Z,16Z,19Z)) (PMID 22907079); TG(18:2(9Z,12Z)/22:0/O-18:0) (PMID 22907079); TG(18:2(9Z,12Z)/24:0/18:2(9Z,12Z)) (PMID 22907079); TG(18:2(9Z,12Z)/24:0/18:3(6Z,9Z,12Z)) (PMID 22907079); TG(18:2(9Z,12Z)/24:0/20:2n6) (PMID 22907079); TG(18:2(9Z,12Z)/24:0/20:3n6) (PMID 22907079); TG(18:2(9Z,12Z)/24:0/20:4(5Z,8Z,11Z,14Z)) (PMID 22907079); TG(18:2(9Z,12Z)/24:0/22:2(13Z,16Z)) (PMID 22907079); TG(18:2(9Z,12Z)/24:0/22:4(7Z,10Z,13Z,16Z)) (PMID 22907079); TG(18:2(9Z,12Z)/24:0/22:5(4Z,7Z,10Z,13Z,16Z)) (PMID 22907079); TG(18:2(9Z,12Z)/24:0/18:3(9Z,12Z,15Z)) (PMID 22907079); TG(18:2(9Z,12Z)/24:0/18:4(6Z,9Z,12Z,15Z)) (PMID 22907079); TG(18:2(9Z,12Z)/24:0/20:4(8Z,11Z,14Z,17Z)) (PMID 22907079); TG(18:2(9Z,12Z)/24:0/20:5(5Z,8Z,11Z,14Z,17Z)) (PMID 22907079); TG(18:2(9Z,12Z)/24:0/22:5(7Z,10Z,13Z,16Z,19Z)) (PMID 22907079); TG(18:2(9Z,12Z)/24:0/22:6(4Z,7Z,10Z,13Z,16Z,19Z)) (PMID 22907079); TG(18:2(9Z,12Z)/24:0/O-18:0) (PMID 22907079); TG(18:2(9Z,12Z)/14:1(9Z)/18:2(9Z,12Z)) (PMID 22907079); TG(18:2(9Z,12Z)/14:1(9Z)/18:3(6Z,9Z,12Z)) (PMID 22907079); TG(18:2(9Z,12Z)/14:1(9Z)/20:2n6) (PMID 22907079); TG(18:2(9Z,12Z)/14:1(9Z)/20:3n6) (PMID 22907079); TG(18:2(9Z,12Z)/14:1(9Z)/20:4(5Z,8Z,11Z,14Z)) (PMID 22907079); TG(18:2(9Z,12Z)/14:1(9Z)/22:2(13Z,16Z)) (PMID 22907079); TG(18:2(9Z,12Z)/14:1(9Z)/22:4(7Z,10Z,13Z,16Z)) (PMID 22907079); TG(18:2(9Z,12Z)/14:1(9Z)/22:5(4Z,7Z,10Z,13Z,16Z)) (PMID 22907079); TG(18:2(9Z,12Z)/14:1(9Z)/18:3(9Z,12Z,15Z)) (PMID 22907079); TG(18:2(9Z,12Z)/14:1(9Z)/18:4(6Z,9Z,12Z,15Z)) (PMID 22907079); TG(18:2(9Z,12Z)/14:1(9Z)/20:4(8Z,11Z,14Z,17Z)) (PMID 22907079); TG(18:2(9Z,12Z)/14:1(9Z)/20:5(5Z,8Z,11Z,14Z,17Z)) (PMID 22907079); TG(18:2(9Z,12Z)/14:1(9Z)/22:5(7Z,10Z,13Z,16Z,19Z)) (PMID 22907079); TG(18:2(9Z,12Z)/14:1(9Z)/22:6(4Z,7Z,10Z,13Z,16Z,19Z)) (PMID 22907079); TG(18:2(9Z,12Z)/14:1(9Z)/O-18:0) (PMID 22907079); TG(18:2(9Z,12Z)/16:1(9Z)/18:2(9Z,12Z)) (PMID 22907079); TG(18:2(9Z,12Z)/16:1(9Z)/18:3(6Z,9Z,12Z)) (PMID 22907079); TG(18:2(9Z,12Z)/16:1(9Z)/20:2n6) (PMID 22907079); TG(18:2(9Z,12Z)/16:1(9Z)/20:3n6) (PMID 22907079); TG(18:2(9Z,12Z)/16:1(9Z)/20:4(5Z,8Z,11Z,14Z)) (PMID 22907079); TG(18:2(9Z,12Z)/16:1(9Z)/22:2(13Z,16Z)) (PMID 22907079); TG(18:2(9Z,12Z)/16:1(9Z)/22:4(7Z,10Z,13Z,16Z)) (PMID 22907079); TG(18:2(9Z,12Z)/16:1(9Z)/22:5(4Z,7Z,10Z,13Z,16Z)) (PMID 22907079); TG(18:2(9Z,12Z)/16:1(9Z)/18:3(9Z,12Z,15Z)) (PMID 22907079); TG(18:2(9Z,12Z)/16:1(9Z)/18:4(6Z,9Z,12Z,15Z)) (PMID 22907079); TG(18:2(9Z,12Z)/16:1(9Z)/20:4(8Z,11Z,14Z,17Z)) (PMID 22907079); TG(18:2(9Z,12Z)/16:1(9Z)/20:5(5Z,8Z,11Z,14Z,17Z)) (PMID 22907079); TG(18:2(9Z,12Z)/16:1(9Z)/22:5(7Z,10Z,13Z,16Z,19Z)) (PMID 22907079); TG(18:2(9Z,12Z)/16:1(9Z)/22:6(4Z,7Z,10Z,13Z,16Z,19Z)) (PMID 22907079); TG(18:2(9Z,12Z)/16:1(9Z)/O-18:0) (PMID 22907079); TG(18:2(9Z,12Z)/18:1(11Z)/18:3(6Z,9Z,12Z)) (PMID 22907079); TG(18:2(9Z,12Z)/18:1(11Z)/20:2n6) (PMID 22907079); TG(18:2(9Z,12Z)/18:1(11Z)/20:3n6) (PMID 22907079); TG(18:2(9Z,12Z)/18:1(11Z)/22:2(13Z,16Z)) (PMID 22907079); TG(18:2(9Z,12Z)/18:1(11Z)/22:4(7Z,10Z,13Z,16Z)) (PMID 22907079); TG(18:2(9Z,12Z)/18:1(11Z)/22:5(4Z,7Z,10Z,13Z,16Z)) (PMID 22907079); TG(18:2(9Z,12Z)/18:1(11Z)/18:3(9Z,12Z,15Z)) (PMID 22907079); TG(18:2(9Z,12Z)/18:1(11Z)/18:4(6Z,9Z,12Z,15Z)) (PMID 22907079); TG(18:2(9Z,12Z)/18:1(11Z)/20:4(8Z,11Z,14Z,17Z)) (PMID 22907079); TG(18:2(9Z,12Z)/18:1(11Z)/20:5(5Z,8Z,11Z,14Z,17Z)) (PMID 22907079); TG(18:2(9Z,12Z)/18:1(11Z)/22:5(7Z,10Z,13Z,16Z,19Z)) (PMID 22907079); TG(18:2(9Z,12Z)/18:1(11Z)/22:6(4Z,7Z,10Z,13Z,16Z,19Z)) (PMID 22907079); TG(18:2(9Z,12Z)/18:1(11Z)/O-18:0) (PMID 22907079); TG(18:2(9Z,12Z)/18:1(9Z)/18:2(9Z,12Z)) (PMID 22907079); TG(18:2(9Z,12Z)/18:1(9Z)/20:4(5Z,8Z,11Z,14Z)) (PMID 22907079); TG(18:2(9Z,12Z)/18:1(9Z)/22:2(13Z,16Z)) (PMID 22907079); TG(18:2(9Z,12Z)/18:1(9Z)/22:5(4Z,7Z,10Z,13Z,16Z)) (PMID 22907079); TG(18:2(9Z,12Z)/18:1(9Z)/18:4(6Z,9Z,12Z,15Z)) (PMID 22907079); TG(18:2(9Z,12Z)/18:1(9Z)/20:4(8Z,11Z,14Z,17Z)) (PMID 22907079); TG(18:2(9Z,12Z)/18:1(9Z)/O-18:0) (PMID 22907079); TG(18:2(9Z,12Z)/20:1(11Z)/18:2(9Z,12Z)) (PMID 22907079); TG(18:2(9Z,12Z)/20:1(11Z)/18:3(6Z,9Z,12Z)) (PMID 22907079); TG(18:2(9Z,12Z)/20:1(11Z)/20:2n6) (PMID 22907079); TG(18:2(9Z,12Z)/20:1(11Z)/20:3n6) (PMID 22907079); TG(18:2(9Z,12Z)/20:1(11Z)/22:2(13Z,16Z)) (PMID 22907079); TG(18:2(9Z,12Z)/20:1(11Z)/22:4(7Z,10Z,13Z,16Z)) (PMID 22907079); TG(18:2(9Z,12Z)/20:1(11Z)/22:5(4Z,7Z,10Z,13Z,16Z)) (PMID 22907079); TG(18:2(9Z,12Z)/20:1(11Z)/18:3(9Z,12Z,15Z)) (PMID 22907079); TG(18:2(9Z,12Z)/20:1(11Z)/18:4(6Z,9Z,12Z,15Z)) (PMID 22907079); TG(18:2(9Z,12Z)/20:1(11Z)/20:4(8Z,11Z,14Z,17Z)) (PMID 22907079); TG(18:2(9Z,12Z)/20:1(11Z)/20:5(5Z,8Z,11Z,14Z,17Z)) (PMID 22907079); TG(18:2(9Z,12Z)/20:1(11Z)/22:5(7Z,10Z,13Z,16Z,19Z)) (PMID 22907079); TG(18:2(9Z,12Z)/20:1(11Z)/22:6(4Z,7Z,10Z,13Z,16Z,19Z)) (PMID 22907079); TG(18:2(9Z,12Z)/20:1(11Z)/O-18:0) (PMID 22907079); TG(18:2(9Z,12Z)/20:3(5Z,8Z,11Z)/18:2(9Z,12Z)) (PMID 22907079); TG(18:2(9Z,12Z)/20:3(5Z,8Z,11Z)/18:3(6Z,9Z,12Z)) (PMID 22907079); TG(18:2(9Z,12Z)/20:3(5Z,8Z,11Z)/20:2n6) (PMID 22907079); TG(18:2(9Z,12Z)/20:3(5Z,8Z,11Z)/20:3n6) (PMID 22907079); TG(18:2(9Z,12Z)/20:3(5Z,8Z,11Z)/20:4(5Z,8Z,11Z,14Z)) (PMID 22907079); TG(18:2(9Z,12Z)/20:3(5Z,8Z,11Z)/22:2(13Z,16Z)) (PMID 22907079); TG(18:2(9Z,12Z)/20:3(5Z,8Z,11Z)/22:4(7Z,10Z,13Z,16Z)) (PMID 22907079); TG(18:2(9Z,12Z)/20:3(5Z,8Z,11Z)/22:5(4Z,7Z,10Z,13Z,16Z)) (PMID 22907079); TG(18:2(9Z,12Z)/20:3(5Z,8Z,11Z)/18:3(9Z,12Z,15Z)) (PMID 22907079); TG(18:2(9Z,12Z)/20:3(5Z,8Z,11Z)/18:4(6Z,9Z,12Z,15Z)) (PMID 22907079); TG(18:2(9Z,12Z)/20:3(5Z,8Z,11Z)/20:4(8Z,11Z,14Z,17Z)) (PMID 22907079); TG(18:2(9Z,12Z)/20:3(5Z,8Z,11Z)/20:5(5Z,8Z,11Z,14Z,17Z)) (PMID 22907079); TG(18:2(9Z,12Z)/20:3(5Z,8Z,11Z)/22:5(7Z,10Z,13Z,16Z,19Z)) (PMID 22907079); TG(18:2(9Z,12Z)/20:3(5Z,8Z,11Z)/22:6(4Z,7Z,10Z,13Z,16Z,19Z)) (PMID 22907079); TG(18:2(9Z,12Z)/20:3(5Z,8Z,11Z)/O-18:0) (PMID 22907079); TG(18:2(9Z,12Z)/22:1(13Z)/18:2(9Z,12Z)) (PMID 22907079); TG(18:2(9Z,12Z)/22:1(13Z)/18:3(6Z,9Z,12Z)) (PMID 22907079); TG(18:2(9Z,12Z)/22:1(13Z)/20:2n6) (PMID 22907079); TG(18:2(9Z,12Z)/22:1(13Z)/20:3n6) (PMID 22907079); TG(18:2(9Z,12Z)/22:1(13Z)/20:4(5Z,8Z,11Z,14Z)) (PMID 22907079); TG(18:2(9Z,12Z)/22:1(13Z)/22:2(13Z,16Z)) (PMID 22907079); TG(18:2(9Z,12Z)/22:1(13Z)/22:4(7Z,10Z,13Z,16Z)) (PMID 22907079); TG(18:2(9Z,12Z)/22:1(13Z)/22:5(4Z,7Z,10Z,13Z,16Z)) (PMID 22907079); TG(18:2(9Z,12Z)/22:1(13Z)/18:3(9Z,12Z,15Z)) (PMID 22907079); TG(18:2(9Z,12Z)/22:1(13Z)/18:4(6Z,9Z,12Z,15Z)) (PMID 22907079); TG(18:2(9Z,12Z)/22:1(13Z)/20:4(8Z,11Z,14Z,17Z)) (PMID 22907079); TG(18:2(9Z,12Z)/22:1(13Z)/20:5(5Z,8Z,11Z,14Z,17Z)) (PMID 22907079); TG(18:2(9Z,12Z)/22:1(13Z)/22:5(7Z,10Z,13Z,16Z,19Z)) (PMID 22907079); TG(18:2(9Z,12Z)/22:1(13Z)/22:6(4Z,7Z,10Z,13Z,16Z,19Z)) (PMID 22907079); TG(18:2(9Z,12Z)/22:1(13Z)/O-18:0) (PMID 22907079); TG(18:2(9Z,12Z)/24:1(15Z)/18:2(9Z,12Z)) (PMID 22907079); TG(18:2(9Z,12Z)/24:1(15Z)/18:3(6Z,9Z,12Z)) (PMID 22907079); TG(18:2(9Z,12Z)/24:1(15Z)/20:2n6) (PMID 22907079); TG(18:2(9Z,12Z)/24:1(15Z)/20:3n6) (PMID 22907079); TG(18:2(9Z,12Z)/24:1(15Z)/20:4(5Z,8Z,11Z,14Z)) (PMID 22907079); TG(18:2(9Z,12Z)/24:1(15Z)/22:2(13Z,16Z)) (PMID 22907079); TG(18:2(9Z,12Z)/24:1(15Z)/22:4(7Z,10Z,13Z,16Z)) (PMID 22907079); TG(18:2(9Z,12Z)/24:1(15Z)/22:5(4Z,7Z,10Z,13Z,16Z)) (PMID 22907079); TG(18:2(9Z,12Z)/24:1(15Z)/18:3(9Z,12Z,15Z)) (PMID 22907079); TG(18:2(9Z,12Z)/24:1(15Z)/18:4(6Z,9Z,12Z,15Z)) (PMID 22907079); TG(18:2(9Z,12Z)/24:1(15Z)/20:4(8Z,11Z,14Z,17Z)) (PMID 22907079); TG(18:2(9Z,12Z)/24:1(15Z)/20:5(5Z,8Z,11Z,14Z,17Z)) (PMID 22907079); TG(18:2(9Z,12Z)/24:1(15Z)/22:5(7Z,10Z,13Z,16Z,19Z)) (PMID 22907079); TG(18:2(9Z,12Z)/24:1(15Z)/22:6(4Z,7Z,10Z,13Z,16Z,19Z)) (PMID 22907079); TG(18:2(9Z,12Z)/24:1(15Z)/O-18:0) (PMID 22907079); TG(18:2(9Z,12Z)/18:2(9Z,12Z)/18:2(9Z,12Z)) (PMID 22907079); TG(18:2(9Z,12Z)/18:2(9Z,12Z)/22:2(13Z,16Z)) (PMID 22907079); TG(18:2(9Z,12Z)/18:2(9Z,12Z)/22:5(4Z,7Z,10Z,13Z,16Z)) (PMID 22907079); TG(18:2(9Z,12Z)/18:2(9Z,12Z)/18:4(6Z,9Z,12Z,15Z)) (PMID 22907079); TG(18:2(9Z,12Z)/18:2(9Z,12Z)/20:4(8Z,11Z,14Z,17Z)) (PMID 22907079); TG(18:2(9Z,12Z)/18:2(9Z,12Z)/O-18:0) (PMID 22907079); TG(18:2(9Z,12Z)/18:3(6Z,9Z,12Z)/18:2(9Z,12Z)) (PMID 22907079); TG(18:2(9Z,12Z)/18:3(6Z,9Z,12Z)/18:3(6Z,9Z,12Z)) (PMID 22907079); TG(18:2(9Z,12Z)/18:3(6Z,9Z,12Z)/20:2n6) (PMID 22907079); TG(18:2(9Z,12Z)/18:3(6Z,9Z,12Z)/20:3n6) (PMID 22907079); TG(18:2(9Z,12Z)/18:3(6Z,9Z,12Z)/20:4(5Z,8Z,11Z,14Z)) (PMID 22907079); TG(18:2(9Z,12Z)/18:3(6Z,9Z,12Z)/22:2(13Z,16Z)) (PMID 22907079); TG(18:2(9Z,12Z)/18:3(6Z,9Z,12Z)/22:4(7Z,10Z,13Z,16Z)) (PMID 22907079); TG(18:2(9Z,12Z)/18:3(6Z,9Z,12Z)/22:5(4Z,7Z,10Z,13Z,16Z)) (PMID 22907079); TG(18:2(9Z,12Z)/18:3(6Z,9Z,12Z)/18:3(9Z,12Z,15Z)) (PMID 22907079); TG(18:2(9Z,12Z)/18:3(6Z,9Z,12Z)/18:4(6Z,9Z,12Z,15Z)) (PMID 22907079); TG(18:2(9Z,12Z)/18:3(6Z,9Z,12Z)/20:4(8Z,11Z,14Z,17Z)) (PMID 22907079); TG(18:2(9Z,12Z)/18:3(6Z,9Z,12Z)/20:5(5Z,8Z,11Z,14Z,17Z)) (PMID 22907079); TG(18:2(9Z,12Z)/18:3(6Z,9Z,12Z)/22:5(7Z,10Z,13Z,16Z,19Z)) (PMID 22907079); TG(18:2(9Z,12Z)/18:3(6Z,9Z,12Z)/22:6(4Z,7Z,10Z,13Z,16Z,19Z)) (PMID 22907079); TG(18:2(9Z,12Z)/18:3(6Z,9Z,12Z)/O-18:0) (PMID 22907079); TG(18:2(9Z,12Z)/20:2n6/18:2(9Z,12Z)) (PMID 22907079); TG(18:2(9Z,12Z)/20:2n6/18:3(6Z,9Z,12Z)) (PMID 22907079); TG(18:2(9Z,12Z)/20:2n6/20:2n6) (PMID 22907079); TG(18:2(9Z,12Z)/20:2n6/20:3n6) (PMID 22907079); TG(18:2(9Z,12Z)/20:2n6/20:4(5Z,8Z,11Z,14Z)) (PMID 22907079); TG(18:2(9Z,12Z)/20:2n6/22:2(13Z,16Z)) (PMID 22907079); TG(18:2(9Z,12Z)/20:2n6/22:4(7Z,10Z,13Z,16Z)) (PMID 22907079); TG(18:2(9Z,12Z)/20:2n6/22:5(4Z,7Z,10Z,13Z,16Z)) (PMID 22907079); TG(18:2(9Z,12Z)/20:2n6/18:3(9Z,12Z,15Z)) (PMID 22907079); TG(18:2(9Z,12Z)/20:2n6/18:4(6Z,9Z,12Z,15Z)) (PMID 22907079); TG(18:2(9Z,12Z)/20:2n6/20:4(8Z,11Z,14Z,17Z)) (PMID 22907079); TG(18:2(9Z,12Z)/20:2n6/20:5(5Z,8Z,11Z,14Z,17Z)) (PMID 22907079); TG(18:2(9Z,12Z)/20:2n6/22:5(7Z,10Z,13Z,16Z,19Z)) (PMID 22907079); TG(18:2(9Z,12Z)/20:2n6/22:6(4Z,7Z,10Z,13Z,16Z,19Z)) (PMID 22907079); TG(18:2(9Z,12Z)/20:2n6/O-18:0) (PMID 22907079); TG(18:2(9Z,12Z)/20:3n6/18:2(9Z,12Z)) (PMID 22907079); TG(18:2(9Z,12Z)/20:3n6/18:3(6Z,9Z,12Z)) (PMID 22907079); TG(18:2(9Z,12Z)/20:3n6/20:2n6) (PMID 22907079); TG(18:2(9Z,12Z)/20:3n6/20:3n6) (PMID 22907079); TG(18:2(9Z,12Z)/20:3n6/20:4(5Z,8Z,11Z,14Z)) (PMID 22907079); TG(18:2(9Z,12Z)/20:3n6/22:2(13Z,16Z)) (PMID 22907079); TG(18:2(9Z,12Z)/20:3n6/22:4(7Z,10Z,13Z,16Z)) (PMID 22907079); TG(18:2(9Z,12Z)/20:3n6/22:5(4Z,7Z,10Z,13Z,16Z)) (PMID 22907079); TG(18:2(9Z,12Z)/20:3n6/18:3(9Z,12Z,15Z)) (PMID 22907079); TG(18:2(9Z,12Z)/20:3n6/18:4(6Z,9Z,12Z,15Z)) (PMID 22907079); TG(18:2(9Z,12Z)/20:3n6/20:4(8Z,11Z,14Z,17Z)) (PMID 22907079); TG(18:2(9Z,12Z)/20:3n6/20:5(5Z,8Z,11Z,14Z,17Z)) (PMID 22907079); TG(18:2(9Z,12Z)/20:3n6/22:5(7Z,10Z,13Z,16Z,19Z)) (PMID 22907079); TG(18:2(9Z,12Z)/20:3n6/22:6(4Z,7Z,10Z,13Z,16Z,19Z)) (PMID 22907079); TG(18:2(9Z,12Z)/20:3n6/O-18:0) (PMID 22907079); TG(18:2(9Z,12Z)/20:4(5Z,8Z,11Z,14Z)/18:2(9Z,12Z)) (PMID 22907079); TG(18:2(9Z,12Z)/20:4(5Z,8Z,11Z,14Z)/18:3(6Z,9Z,12Z)) (PMID 22907079); TG(18:2(9Z,12Z)/20:4(5Z,8Z,11Z,14Z)/20:2n6) (PMID 22907079); TG(18:2(9Z,12Z)/20:4(5Z,8Z,11Z,14Z)/20:3n6) (PMID 22907079); TG(18:2(9Z,12Z)/20:4(5Z,8Z,11Z,14Z)/22:2(13Z,16Z)) (PMID 22907079); TG(18:2(9Z,12Z)/20:4(5Z,8Z,11Z,14Z)/22:4(7Z,10Z,13Z,16Z)) (PMID 22907079); TG(18:2(9Z,12Z)/20:4(5Z,8Z,11Z,14Z)/22:5(4Z,7Z,10Z,13Z,16Z)) (PMID 22907079); TG(18:2(9Z,12Z)/20:4(5Z,8Z,11Z,14Z)/18:3(9Z,12Z,15Z)) (PMID 22907079); TG(18:2(9Z,12Z)/20:4(5Z,8Z,11Z,14Z)/18:4(6Z,9Z,12Z,15Z)) (PMID 22907079); TG(18:2(9Z,12Z)/20:4(5Z,8Z,11Z,14Z)/20:4(8Z,11Z,14Z,17Z)) (PMID 22907079); TG(18:2(9Z,12Z)/20:4(5Z,8Z,11Z,14Z)/20:5(5Z,8Z,11Z,14Z,17Z)) (PMID 22907079); TG(18:2(9Z,12Z)/20:4(5Z,8Z,11Z,14Z)/22:5(7Z,10Z,13Z,16Z,19Z)) (PMID 22907079); TG(18:2(9Z,12Z)/20:4(5Z,8Z,11Z,14Z)/22:6(4Z,7Z,10Z,13Z,16Z,19Z)) (PMID 22907079); TG(18:2(9Z,12Z)/20:4(5Z,8Z,11Z,14Z)/O-18:0) (PMID 22907079); TG(18:2(9Z,12Z)/22:2(13Z,16Z)/18:2(9Z,12Z)) (PMID 22907079); TG(18:2(9Z,12Z)/22:2(13Z,16Z)/18:3(6Z,9Z,12Z)) (PMID 22907079); TG(18:2(9Z,12Z)/22:2(13Z,16Z)/20:2n6) (PMID 22907079); TG(18:2(9Z,12Z)/22:2(13Z,16Z)/20:3n6) (PMID 22907079); TG(18:2(9Z,12Z)/22:2(13Z,16Z)/20:4(5Z,8Z,11Z,14Z)) (PMID 22907079); TG(18:2(9Z,12Z)/22:2(13Z,16Z)/22:2(13Z,16Z)) (PMID 22907079); TG(18:2(9Z,12Z)/22:2(13Z,16Z)/22:4(7Z,10Z,13Z,16Z)) (PMID 22907079); TG(18:2(9Z,12Z)/22:2(13Z,16Z)/22:5(4Z,7Z,10Z,13Z,16Z)) (PMID 22907079); TG(18:2(9Z,12Z)/22:2(13Z,16Z)/18:3(9Z,12Z,15Z)) (PMID 22907079); TG(18:2(9Z,12Z)/22:2(13Z,16Z)/18:4(6Z,9Z,12Z,15Z)) (PMID 22907079); TG(18:2(9Z,12Z)/22:2(13Z,16Z)/20:4(8Z,11Z,14Z,17Z)) (PMID 22907079); TG(18:2(9Z,12Z)/22:2(13Z,16Z)/20:5(5Z,8Z,11Z,14Z,17Z)) (PMID 22907079); TG(18:2(9Z,12Z)/22:2(13Z,16Z)/22:5(7Z,10Z,13Z,16Z,19Z)) (PMID 22907079); TG(18:2(9Z,12Z)/22:2(13Z,16Z)/22:6(4Z,7Z,10Z,13Z,16Z,19Z)) (PMID 22907079); TG(18:2(9Z,12Z)/22:2(13Z,16Z)/O-18:0) (PMID 22907079); TG(18:2(9Z,12Z)/22:4(7Z,10Z,13Z,16Z)/18:2(9Z,12Z)) (PMID 22907079); TG(18:2(9Z,12Z)/22:4(7Z,10Z,13Z,16Z)/18:3(6Z,9Z,12Z)) (PMID 22907079); TG(18:2(9Z,12Z)/22:4(7Z,10Z,13Z,16Z)/20:2n6) (PMID 22907079); TG(18:2(9Z,12Z)/22:4(7Z,10Z,13Z,16Z)/20:3n6) (PMID 22907079); TG(18:2(9Z,12Z)/22:4(7Z,10Z,13Z,16Z)/20:4(5Z,8Z,11Z,14Z)) (PMID 22907079); TG(18:2(9Z,12Z)/22:4(7Z,10Z,13Z,16Z)/22:2(13Z,16Z)) (PMID 22907079); TG(18:2(9Z,12Z)/22:4(7Z,10Z,13Z,16Z)/22:4(7Z,10Z,13Z,16Z)) (PMID 22907079); TG(18:2(9Z,12Z)/22:4(7Z,10Z,13Z,16Z)/22:5(4Z,7Z,10Z,13Z,16Z)) (PMID 22907079); TG(18:2(9Z,12Z)/22:4(7Z,10Z,13Z,16Z)/18:3(9Z,12Z,15Z)) (PMID 22907079); TG(18:2(9Z,12Z)/22:4(7Z,10Z,13Z,16Z)/18:4(6Z,9Z,12Z,15Z)) (PMID 22907079); TG(18:2(9Z,12Z)/22:4(7Z,10Z,13Z,16Z)/20:4(8Z,11Z,14Z,17Z)) (PMID 22907079); TG(18:2(9Z,12Z)/22:4(7Z,10Z,13Z,16Z)/20:5(5Z,8Z,11Z,14Z,17Z)) (PMID 22907079); TG(18:2(9Z,12Z)/22:4(7Z,10Z,13Z,16Z)/22:5(7Z,10Z,13Z,16Z,19Z)) (PMID 22907079); TG(18:2(9Z,12Z)/22:4(7Z,10Z,13Z,16Z)/22:6(4Z,7Z,10Z,13Z,16Z,19Z)) (PMID 22907079); TG(18:2(9Z,12Z)/22:4(7Z,10Z,13Z,16Z)/O-18:0) (PMID 22907079); TG(18:2(9Z,12Z)/22:5(4Z,7Z,10Z,13Z,16Z)/18:2(9Z,12Z)) (PMID 22907079); TG(18:2(9Z,12Z)/22:5(4Z,7Z,10Z,13Z,16Z)/18:3(6Z,9Z,12Z)) (PMID 22907079); TG(18:2(9Z,12Z)/22:5(4Z,7Z,10Z,13Z,16Z)/20:2n6) (PMID 22907079); TG(18:2(9Z,12Z)/22:5(4Z,7Z,10Z,13Z,16Z)/20:3n6) (PMID 22907079); TG(18:2(9Z,12Z)/22:5(4Z,7Z,10Z,13Z,16Z)/20:4(5Z,8Z,11Z,14Z)) (PMID 22907079); TG(18:2(9Z,12Z)/22:5(4Z,7Z,10Z,13Z,16Z)/22:2(13Z,16Z)) (PMID 22907079); TG(18:2(9Z,12Z)/22:5(4Z,7Z,10Z,13Z,16Z)/22:4(7Z,10Z,13Z,16Z)) (PMID 22907079); TG(18:2(9Z,12Z)/22:5(4Z,7Z,10Z,13Z,16Z)/22:5(4Z,7Z,10Z,13Z,16Z)) (PMID 22907079); TG(18:2(9Z,12Z)/22:5(4Z,7Z,10Z,13Z,16Z)/18:3(9Z,12Z,15Z)) (PMID 22907079); TG(18:2(9Z,12Z)/22:5(4Z,7Z,10Z,13Z,16Z)/18:4(6Z,9Z,12Z,15Z)) (PMID 22907079); TG(18:2(9Z,12Z)/22:5(4Z,7Z,10Z,13Z,16Z)/20:4(8Z,11Z,14Z,17Z)) (PMID 22907079); TG(18:2(9Z,12Z)/22:5(4Z,7Z,10Z,13Z,16Z)/20:5(5Z,8Z,11Z,14Z,17Z)) (PMID 22907079); TG(18:2(9Z,12Z)/22:5(4Z,7Z,10Z,13Z,16Z)/22:5(7Z,10Z,13Z,16Z,19Z)) (PMID 22907079); TG(18:2(9Z,12Z)/22:5(4Z,7Z,10Z,13Z,16Z)/22:6(4Z,7Z,10Z,13Z,16Z,19Z)) (PMID 22907079); TG(18:2(9Z,12Z)/22:5(4Z,7Z,10Z,13Z,16Z)/O-18:0) (PMID 22907079); TG(18:2(9Z,12Z)/18:3(9Z,12Z,15Z)/18:2(9Z,12Z)) (PMID 22907079); TG(18:2(9Z,12Z)/18:3(9Z,12Z,15Z)/18:3(6Z,9Z,12Z)) (PMID 22907079); TG(18:2(9Z,12Z)/18:3(9Z,12Z,15Z)/20:2n6) (PMID 22907079); TG(18:2(9Z,12Z)/18:3(9Z,12Z,15Z)/20:3n6) (PMID 22907079); TG(18:2(9Z,12Z)/18:3(9Z,12Z,15Z)/20:4(5Z,8Z,11Z,14Z)) (PMID 22907079); TG(18:2(9Z,12Z)/18:3(9Z,12Z,15Z)/22:2(13Z,16Z)) (PMID 22907079); TG(18:2(9Z,12Z)/18:3(9Z,12Z,15Z)/22:4(7Z,10Z,13Z,16Z)) (PMID 22907079); TG(18:2(9Z,12Z)/18:3(9Z,12Z,15Z)/22:5(4Z,7Z,10Z,13Z,16Z)) (PMID 22907079); TG(18:2(9Z,12Z)/18:3(9Z,12Z,15Z)/18:3(9Z,12Z,15Z)) (PMID 22907079); TG(18:2(9Z,12Z)/18:3(9Z,12Z,15Z)/18:4(6Z,9Z,12Z,15Z)) (PMID 22907079); TG(18:2(9Z,12Z)/18:3(9Z,12Z,15Z)/20:4(8Z,11Z,14Z,17Z)) (PMID 22907079); TG(18:2(9Z,12Z)/18:3(9Z,12Z,15Z)/20:5(5Z,8Z,11Z,14Z,17Z)) (PMID 22907079); TG(18:2(9Z,12Z)/18:3(9Z,12Z,15Z)/22:5(7Z,10Z,13Z,16Z,19Z)) (PMID 22907079); TG(18:2(9Z,12Z)/18:3(9Z,12Z,15Z)/22:6(4Z,7Z,10Z,13Z,16Z,19Z)) (PMID 22907079); TG(18:2(9Z,12Z)/18:3(9Z,12Z,15Z)/O-18:0) (PMID 22907079); TG(18:2(9Z,12Z)/18:4(6Z,9Z,12Z,15Z)/18:2(9Z,12Z)) (PMID 22907079); TG(18:2(9Z,12Z)/18:4(6Z,9Z,12Z,15Z)/18:3(6Z,9Z,12Z)) (PMID 22907079); TG(18:2(9Z,12Z)/18:4(6Z,9Z,12Z,15Z)/20:2n6) (PMID 22907079); TG(18:2(9Z,12Z)/18:4(6Z,9Z,12Z,15Z)/20:3n6) (PMID 22907079); TG(18:2(9Z,12Z)/18:4(6Z,9Z,12Z,15Z)/20:4(5Z,8Z,11Z,14Z)) (PMID 22907079); TG(18:2(9Z,12Z)/18:4(6Z,9Z,12Z,15Z)/22:2(13Z,16Z)) (PMID 22907079); TG(18:2(9Z,12Z)/18:4(6Z,9Z,12Z,15Z)/22:4(7Z,10Z,13Z,16Z)) (PMID 22907079); TG(18:2(9Z,12Z)/18:4(6Z,9Z,12Z,15Z)/22:5(4Z,7Z,10Z,13Z,16Z)) (PMID 22907079); TG(18:2(9Z,12Z)/18:4(6Z,9Z,12Z,15Z)/18:3(9Z,12Z,15Z)) (PMID 22907079); TG(18:2(9Z,12Z)/18:4(6Z,9Z,12Z,15Z)/18:4(6Z,9Z,12Z,15Z)) (PMID 22907079); TG(18:2(9Z,12Z)/18:4(6Z,9Z,12Z,15Z)/20:4(8Z,11Z,14Z,17Z)) (PMID 22907079); TG(18:2(9Z,12Z)/18:4(6Z,9Z,12Z,15Z)/20:5(5Z,8Z,11Z,14Z,17Z)) (PMID 22907079); TG(18:2(9Z,12Z)/18:4(6Z,9Z,12Z,15Z)/22:5(7Z,10Z,13Z,16Z,19Z)) (PMID 22907079); TG(18:2(9Z,12Z)/18:4(6Z,9Z,12Z,15Z)/22:6(4Z,7Z,10Z,13Z,16Z,19Z)) (PMID 22907079); TG(18:2(9Z,12Z)/18:4(6Z,9Z,12Z,15Z)/O-18:0) (PMID 22907079); TG(18:2(9Z,12Z)/20:4(8Z,11Z,14Z,17Z)/18:2(9Z,12Z)) (PMID 22907079); TG(18:2(9Z,12Z)/20:4(8Z,11Z,14Z,17Z)/18:3(6Z,9Z,12Z)) (PMID 22907079); TG(18:2(9Z,12Z)/20:4(8Z,11Z,14Z,17Z)/20:2n6) (PMID 22907079); TG(18:2(9Z,12Z)/20:4(8Z,11Z,14Z,17Z)/20:3n6) (PMID 22907079); TG(18:2(9Z,12Z)/20:4(8Z,11Z,14Z,17Z)/20:4(5Z,8Z,11Z,14Z)) (PMID 22907079); TG(18:2(9Z,12Z)/20:4(8Z,11Z,14Z,17Z)/22:2(13Z,16Z)) (PMID 22907079); TG(18:2(9Z,12Z)/20:4(8Z,11Z,14Z,17Z)/22:4(7Z,10Z,13Z,16Z)) (PMID 22907079); TG(18:2(9Z,12Z)/20:4(8Z,11Z,14Z,17Z)/22:5(4Z,7Z,10Z,13Z,16Z)) (PMID 22907079)